One subsystem of KBase model GCF_000007785.1, a genome-scale metabolic model of Enterococcus faecalis V583: 17 reactions and 19 genes.
The model file names no subsystems; reactions are grouped by the subsystem or pathway that their identifiers have in BiGG, VMH, KEGG or MetaCyc, so a group may be only a fragment of its pathway.

- NAD + beta-D-Glucose <=> NADH + H+ + Gluconolactone in the cytosol. beta-D-Glucose:NAD+ 1-oxoreductase (EC 1.1.1.118, 1.1.1.47), encoded by EF2382.
- NADP + beta-D-Glucose <=> NADPH + H+ + Gluconolactone in the cytosol. beta-D-Glucose:NADP+ 1-oxoreductase (EC 1.1.1.119, 1.1.1.47), encoded by EF2382.
- ATP + D-Ribose <=> ADP + H+ + ribose-5-phosphate in the cytosol. ATP:D-ribose 5-phosphotransferase (EC 2.7.1.15), encoded by EF2961.
- ribose-5-phosphate <=> D-Ribulose5-phosphate in the cytosol. D-ribose-5-phosphate aldose-ketose-isomerase (EC 5.3.1.6), encoded by EF0197.
- D-Ribulose5-phosphate <=> D-Xylulose5-phosphate in the cytosol. D-Ribulose-5-phosphate 3-epimerase (EC 5.1.3.1), encoded by EF3118.
- ATP + ribose-5-phosphate <=> AMP + H+ + PRPP in the cytosol. ATP:D-ribose-5-phosphate diphosphotransferase (EC 2.7.6.1), encoded by EF3163 and EF2073.
- Ribose 1-phosphate <=> ribose-5-phosphate in the cytosol. D-Ribose 1,5-phosphomutase (EC 5.4.2.2, 5.4.2.7), encoded by EF0185.
- ATP + 2-keto-3-deoxygluconate <=> ADP + H+ + 2-Keto-3-deoxy-6-phosphogluconate in the cytosol. ATP:2-dehydro-3-deoxy-D-gluconate 6-phosphotransferase (EC 2.7.1.178, 2.7.1.45), encoded by EF0424 and EF2265.
- 2-Keto-3-deoxy-6-phosphogluconate <=> Pyruvate + Glyceraldehyde3-phosphate in the cytosol. 2-dehydro-3-deoxy-D-gluconate-6-phosphate D-glyceraldehyde-3-phosphate-lyase (EC 4.1.2.-, 4.1.2.14), encoded by EF3134 and EF0423 and EF2266.
- Glyceraldehyde3-phosphate + Sedoheptulose7-phosphate <=> D-fructose-6-phosphate + D-Erythrose4-phosphate in the cytosol. sedoheptulose-7-phosphate:D-glyceraldehyde-3-phosphate glyceronetransferase (EC 2.2.1.2), encoded by EF3304.
- deoxyribose-5-phosphate <=> Acetaldehyde + Glyceraldehyde3-phosphate in the cytosol. 2-deoxy-D-ribose-5-phosphate acetaldehyde-lyase (D-glyceraldehyde-3-phosphate-forming) (EC 4.1.2.4), encoded by EF0174.
- deoxyribose-1-phosphate <=> deoxyribose-5-phosphate in the cytosol. 2-Deoxy-D-ribose 1-phosphate 1,5-phosphomutase (EC 5.4.2.7), encoded by EF0185.
- ADP + H+ + deoxyribose-5-phosphate <=> ATP + Thyminose in the cytosol. Deoxyribokinase (EC 2.7.1.15), encoded by EF2961.
- ATP + GLCN <=> ADP + H+ + 6-Phospho-D-gluconate in the cytosol. ATP:D-Gluconate 6-phosphotransferase (EC 2.7.1.12), encoded by EF3235.
- NADP + 6-Phospho-D-gluconate => NADPH + CO2 + D-Ribulose5-phosphate in the cytosol. 6-Phospho-D-gluconate:NADP+ 2-oxidoreductase (decarboxylating) (EC 1.1.1.351, 1.1.1.44), encoded by EF1049 and EF3142.
- NADP + beta-D-Glucose 6-phosphate <=> NADPH + H+ + 6-phospho-D-glucono-1-5-lactone in the cytosol. beta-D-Glucose-6-phosphate:NADP+ 1-oxoreductase (EC 1.1.1.49), encoded by EF1004.
- H2O + 6-phospho-D-glucono-1-5-lactone => H+ + 6-Phospho-D-gluconate in the cytosol. 6-Phospho-D-glucono-1,5-lactone lactonohydrolase (EC 3.1.1.31), encoded by EF1918.

Genes: EF2382, EF3134, EF0423, EF2266, EF0197, EF2961, EF0424, EF2265, EF3118, EF1918, EF3304, EF0185, EF0174, EF3163, EF2073, EF1049, EF3142, EF3235, EF1004

Subsystem: Pentose phosphate pathway